BiGGr 42897_88: Metabolite Repair
Organism: Shigella flexneri 2a (genome 42897.88)
8 reactions and 2 genes.
The model file names no subsystems; reactions are grouped by the subsystem or pathway that their identifiers have in BiGG, VMH, KEGG or MetaCyc, so a group may be only a fragment of its pathway.

1. NADPHX dehydratase (NADPHXD)
   ADP(3-) + (S)-NADPHX(4-) => adenosine 5'-monophosphate(2-) + hydron + NADPH(4-) + phosphate  (cytosol)
   Genes: KCNLKOCK_03473

2. NADPH hydratase (NADPHHR)
   H2O + NADPH(4-) => (R)-NADPHX(4-)  (cytosol)
   Genes: KCNLKOCK_01723

3. NADPHX epimerase (NADPHXE)
   (R)-NADPHX(4-) <=> (S)-NADPHX(4-)  (cytosol)
   Genes: KCNLKOCK_03473

4. NADPH hydratase (NADPHHS)
   H2O + NADPH(4-) => (S)-NADPHX(4-)  (cytosol)
   Genes: KCNLKOCK_01723

5. NADH hydratase (NADHHR)
   H2O + NADH(2-) => (R)-NADHX(2-)  (cytosol)
   Genes: KCNLKOCK_01723

6. NADHX epimerase (NADHXE)
   (S)-NADHX(2-) <=> (R)-NADHX(2-)  (cytosol)
   Genes: KCNLKOCK_03473

7. NADHX dehydratase (NADHXD)
   ADP(3-) + (S)-NADHX(2-) => adenosine 5'-monophosphate(2-) + hydron + NADH(2-) + phosphate  (cytosol)
   Genes: KCNLKOCK_03473

8. NADH hydratase (NADHHS)
   H2O + NADH(2-) => (S)-NADHX(2-)  (cytosol)
   Genes: KCNLKOCK_01723

Genes: KCNLKOCK_03473, KCNLKOCK_01723